Lactobacillus sp. UMNPBX5 (Tjmoutinho/Lactobacillus): Glycerophospholipid metabolism
Organism: Lactobacillus sp. UMNPBX5
9 reactions and 8 genes.
The model file names no subsystems; reactions are grouped by the subsystem or pathway that their identifiers have in BiGG, VMH, KEGG or MetaCyc, so a group may be only a fragment of its pathway.

reaction | equation | compartment | EC | gene rule | PMID
rxn00758_c: sn-Glycero-3-phosphocholine glycerophosphohydrolase | H2O + Glycerophosphocholine -> H+ + Glycerol-3-phosphate + Choline | cytosol | 3.1.4.2, 3.1.4.46 | 2042042_._3_._peg_._403 | -
rxn00612_c: sn-Glycerol-3-phosphate:NADP+ 2-oxidoreductase | NADP + Glycerol-3-phosphate <-> NADPH + H+ + Glycerone-phosphate | cytosol | 1.1.1.94 | (2042042_._3_._peg_._1814 or 2042042_._3_._peg_._1996 or 2042042_._3_._peg_._495) or (2042042_._3_._peg_._1814 or 2042042_._3_._peg_._1996 or 2042042_._3_._peg_._495) | -
rxn00611_c: sn-Glycerol-3-phosphate:NAD+ 2-oxidoreductase | NAD + Glycerol-3-phosphate <-> NADH + H+ + Glycerone-phosphate | cytosol | 1.1.1.8, 1.1.1.94 | (2042042_._3_._peg_._1814 or 2042042_._3_._peg_._1996 or 2042042_._3_._peg_._495) or (2042042_._3_._peg_._1814 or 2042042_._3_._peg_._1996 or 2042042_._3_._peg_._495) | -
rxn05919_c: Acyl-CoA:glycerone-phosphate O-acyltransferase | Glycerone-phosphate + Acyl-CoA <-> CoA + Acylglycerone phosphate | cytosol | 2.3.1.42 | 2042042_._3_._peg_._276 | -
rxn01073_c: sn-Glycero-3-phosphoethanolamine glycerophosphohydrolase | H2O + Glycerophosphoethanolamine <-> H+ + Glycerol-3-phosphate + Aminoethanol | cytosol | 3.1.4.2, 3.1.4.46 | 2042042_._3_._peg_._403 | -
rxn00621_c: CTP:sn-glycerol-3-phosphate cytidylyltransferase | CTP + Glycerol-3-phosphate -> PPi + CDPglycerol | cytosol | 2.7.7.39 | - | -
rxn00539_c: ethanolamine ammonia-lyase (acetaldehyde-forming) | Aminoethanol <-> NH3 + Acetaldehyde | cytosol | 4.3.1.7 | 2042042_._3_._peg_._281 | -
rxn00751_c: ATP:choline phosphotransferase | ATP + Choline <-> ADP + H+ + Phosphocholine | cytosol | 2.7.1.32 | 2042042_._3_._peg_._1066 | -
rxn01479_c: CTP:ethanolamine-phosphate cytidylyltransferase | CTP + Phosphoethanolamine <-> PPi + CDPethanolamine | cytosol | 2.7.7.14 | 2042042_._3_._peg_._1512 | -

Genes: 2042042_._3_._peg_._281, 2042042_._3_._peg_._1814, 2042042_._3_._peg_._1996, 2042042_._3_._peg_._495, 2042042_._3_._peg_._403, 2042042_._3_._peg_._1512, 2042042_._3_._peg_._1066, 2042042_._3_._peg_._276